blankName (QuantitativeBiology/ai-hackathon-humangem): Fatty acid elongation (even-chain)
Organism: Homo sapiens
20 reactions and 15 genes.

- H+ + malonyl-CoA + palmitoyl-CoA → 3-oxooctadecanoyl-CoA + CO2 + CoA in the cytosol. MAR02190 (EC 2.3.1.199), encoded by ELOVL5 or ELOVL1 or ELOVL4 or ELOVL3 or ELOVL7 or ELOVL6 or ELOVL2. PMID 16564093, 19505953, 17583696, 12032166, 11567032.
- 3-oxooctadecanoyl-CoA + H+ + NADPH → 3-hydroxyoctadecanoyl-CoA + NADP+ in the cytosol. 3-hydroxyoctadecanoyl-CoA:NADP+ oxidoreductase (EC 1.1.1.330), encoded by HSD17B12. PMID 10479480, 12482854.
- 3-hydroxyoctadecanoyl-CoA → (2E)-octadecenoyl-CoA + H2O in the cytosol. MAR02193 (EC 4.2.1.134), encoded by HACD3 or HIGD2A or HACD1 or HACD4 or HACD2. PMID 16564093, 4379659.
- (2E)-octadecenoyl-CoA + H+ + NADPH → NADP+ + stearoyl-CoA in the cytosol. octadecanoyl-CoA:NADP+ trans-2-oxidoreductase (EC 1.3.1.93), encoded by TECR or TECRL. PMID 12482854, 10479480.
- H+ + malonyl-CoA + stearoyl-CoA → 3-oxoeicosanoyl-CoA + CO2 + CoA in the cytosol. MAR02201 (EC 2.3.1.199), encoded by ELOVL5 or ELOVL1 or ELOVL4 or ELOVL3 or ELOVL7 or ELOVL6 or ELOVL2. PMID 10479480.
- 3-oxoeicosanoyl-CoA + H+ + NADPH → 3-hydroxyeicosanoyl-CoA + NADP+ in the cytosol. MAR02202 (EC 1.1.1.330), encoded by HSD17B12. PMID 10479480.
- 3-hydroxyeicosanoyl-CoA → (2E)-eicosenoyl-CoA + H2O in the cytosol. MAR02203 (EC 4.2.1.134), encoded by HACD3 or HIGD2A or HACD1 or HACD4 or HACD2. PMID 10479480.
- (2E)-eicosenoyl-CoA + H+ + NADPH → eicosanoyl-CoA + NADP+ in the cytosol. MAR02204 (EC 1.3.1.93), encoded by TECR or TECRL. PMID 10479480.
- eicosanoyl-CoA + H+ + malonyl-CoA → 3-oxodocosanoyl-CoA + CO2 + CoA in the cytosol. MAR02205 (EC 2.3.1.199), encoded by ELOVL5 or ELOVL1 or ELOVL4 or ELOVL3 or ELOVL7 or ELOVL6 or ELOVL2. PMID 10479480, 19826053.
- 3-oxodocosanoyl-CoA + H+ + NADPH → 3-hydroxydocosanoyl-CoA + NADP+ in the cytosol. MAR02208 (EC 1.1.1.330), encoded by HSD17B12. PMID 10479480.
- 3-hydroxydocosanoyl-CoA → (2E)-docosenoyl-CoA + H2O in the cytosol. MAR02209 (EC 4.2.1.134), encoded by HACD3 or HIGD2A or HACD1 or HACD4 or HACD2. PMID 10479480.
- (2E)-docosenoyl-CoA + H+ + NADPH → docosanoyl-CoA + NADP+ in the cytosol. MAR02210 (EC 1.3.1.93), encoded by TECR or TECRL. PMID 10479480.
- docosanoyl-CoA + H+ + malonyl-CoA → 3-oxotetracosanoyl-CoA + CO2 + CoA in the cytosol. MAR02211 (EC 2.3.1.199), encoded by ELOVL5 or ELOVL1 or ELOVL4 or ELOVL3 or ELOVL7 or ELOVL6 or ELOVL2. PMID 10479480.
- 3-oxotetracosanoyl-CoA + H+ + NADPH → 3-hydroxytetracosanoyl-CoA + NADP+ in the cytosol. MAR02212 (EC 1.1.1.330), encoded by HSD17B12. PMID 10479480.
- 3-hydroxytetracosanoyl-CoA → (2E)-tetracosenoyl-CoA + H2O in the cytosol. MAR02213 (EC 4.2.1.134), encoded by HACD3 or HIGD2A or HACD1 or HACD4 or HACD2. PMID 10479480.
- (2E)-tetracosenoyl-CoA + H+ + NADPH → NADP+ + tetracosanoyl-CoA in the cytosol. MAR02214 (EC 1.3.1.93), encoded by TECR or TECRL. PMID 10479480.
- H+ + malonyl-CoA + tetracosanoyl-CoA → 3-oxohexacosanoyl-CoA + CO2 + CoA in the cytosol. MAR02215 (EC 2.3.1.199), encoded by ELOVL5 or ELOVL1 or ELOVL4 or ELOVL3 or ELOVL7 or ELOVL6 or ELOVL2. PMID 18728184, 16036915.
- 3-oxohexacosanoyl-CoA + H+ + NADPH → 3-hydroxyhexacosanoyl-CoA + NADP+ in the cytosol. MAR02217 (EC 1.1.1.330), encoded by HSD17B12.
- 3-hydroxyhexacosanoyl-CoA → (2E)-hexacosenoyl-CoA + H2O in the cytosol. MAR02218 (EC 4.2.1.134), encoded by HACD3 or HIGD2A or HACD1 or HACD4 or HACD2.
- (2E)-hexacosenoyl-CoA + H+ + NADPH → hexacosanoyl-CoA + NADP+ in the cytosol. MAR02219 (EC 1.3.1.93), encoded by TECR or TECRL.